2702.452 (emmamglass/bacterialvaginosis_interactions): Glycolysis / Gluconeogenesis
Organism: Gardnerella vaginalis
17 reactions and 22 genes.
The model file names no subsystems; reactions are grouped by the subsystem or pathway that their identifiers have in BiGG, VMH, KEGG or MetaCyc, so a group may be only a fragment of its pathway.
Identifiers like mib:UY43_C0001G0586 are KEGG genes, often of other species, which seem to stand in for this genome's matching genes.

1. 2-Phospho-D-glycerate 2,3-phosphomutase (rxn35234_c), EC 5.4.2.1, 5.4.2.11, 5.4.2.12
   3-Phosphoglycerate <=> 2-Phospho-D-glycerate  (cytosol)
   Genes: mib:UY43_C0001G0586 or bcho:BcFMB_06125 or gvg:HMPREF0421_20538 or bths:CNY62_11350

2. 14-3-2-protein (rxn37953_c), EC 4.2.1.11
   2-Phospho-D-glycerate <=> H2O + Phosphoenolpyruvate  (cytosol)
   Genes: gvg:HMPREF0421_20718

3. ATP:pyruvate 2-O-phosphotransferase (rxn35242_c), EC 2.7.1.40
   ADP + Phosphoenolpyruvate + H+ <=> ATP + Pyruvate  (cytosol)
   Genes: gvh:HMPREF9231_0596

4. (S)-Lactate:NAD+ oxidoreductase (rxn34240_c), EC 1.1.1.27
   L-Lactate + NAD <=> NADH + Pyruvate + H+  (cytosol)
   Genes: gva:HMPREF0424_0663 or gvg:HMPREF0421_20527

5. pyruvate dehydrogenase E1 component alpha subunit (rxn31361_c), EC 1.2.4.1, 2.2.1.6, 4.1.1.1
   Pyruvate + TPP + H+ => CO2 + 2-Hydroxyethyl-ThPP  (cytosol)
   Genes: gvg:HMPREF0421_20896

6. ALCOHOL-DEHYDROG-RXN (rxn38034_c), EC 1.1.1.1, 1.1.1.71
   Ethanol + NAD <=> Acetaldehyde + NADH + H+  (cytosol)
   Genes: gvg:HMPREF0421_20841 or gvh:HMPREF9231_0240

7. Alpha-D-Glucose-1-Phosphate Phosphohydrolase (rxn15095_c), EC 3.1.3.10
   H2O + Glucose-1-phosphate => ALPHA-D-GLUCOSE + Phosphate  (cytosol)
   Genes: gvh:HMPREF9231_1023

8. ATP:alpha-D-glucose 6-phosphotransferase (rxn38359_c), EC 2.7.1.1, 2.7.1.2
   ATP + ALPHA-D-GLUCOSE <=> ADP + H+ + 6-O-phosphonato-alpha-D-glucopyranose  (cytosol)
   Genes: gvg:HMPREF0421_20174

9. RXN-6182 (rxn38399_c), EC 5.3.1.9
   6-O-phosphonato-alpha-D-glucopyranose <=> 6-O-phosphonato-beta-D-fructofuranose  (cytosol)
   Genes: gvh:HMPREF9231_0314 or sniv:SFSGTM_15350

10. Phosphoglucomutase (rxn33867_c), EC 5.4.2.2, 5.4.2.5
   Glucose-1-phosphate <=> D-glucose-6-phosphate  (cytosol)
   Genes: gva:HMPREF0424_0298 or stur:STURON_00823

11. Glucose-6-Phosphate Isomerase (rxn34220_c), EC 5.1.3.15, 5.3.1.9
   D-glucose-6-phosphate <=> beta-D-Glucose 6-phosphate  (cytosol)
   Genes: gvh:HMPREF9231_0314 or sniv:SFSGTM_15350

12. Glucose-6-Phosphate Isomerase (rxn33486_c), EC 5.3.1.9
   beta-D-Glucose 6-phosphate <=> D-fructose-6-phosphate  (cytosol)
   Genes: gvh:HMPREF9231_0314 or sniv:SFSGTM_15350

13. Glucokinase (rxn33404_c), EC 2.7.1.1, 2.7.1.2
   beta-D-Glucose + ATP <=> ADP + H+ + beta-D-Glucose 6-phosphate  (cytosol)
   Genes: gvg:HMPREF0421_20174

14. 1,6-Diphosphofructose aldolase (rxn38097_c), EC 4.1.2.13
   1,6-di-O-phosphonato-beta-D-fructofuranose <=> Glycerone-phosphate + Glyceraldehyde3-phosphate  (cytosol)
   Genes: gvg:HMPREF0421_20056

15. Triosephosphate Isomerase (rxn33035_c), EC 5.3.1.1
   Glyceraldehyde3-phosphate <=> Glycerone-phosphate  (cytosol)
   Genes: gvg:HMPREF0421_20768

16. 3-phosphoglyceraldehyde dehydrogenase (rxn38113_c), EC 1.2.1.12, 1.2.1.59
   NAD + Phosphate + Glyceraldehyde3-phosphate <=> 1,3-Bisphospho-D-glycerate + NADH + H+  (cytosol)
   Genes: gvg:HMPREF0421_21168

17. 3-PGK (rxn38257_c), EC 2.7.2.3
   ATP + 3-Phosphoglycerate <=> ADP + 1,3-Bisphospho-D-glycerate  (cytosol)
   Genes: dsd:GD606_04755 or gvg:HMPREF0421_20767

Genes: mib:UY43_C0001G0586, bcho:BcFMB_06125, gvg:HMPREF0421_20538, bths:CNY62_11350, gvh:HMPREF9231_0596, gvg:HMPREF0421_20718, gvg:HMPREF0421_20841, gvh:HMPREF9231_0240, gvh:HMPREF9231_1023, gvh:HMPREF9231_0314, sniv:SFSGTM_15350, gva:HMPREF0424_0298, stur:STURON_00823, gvg:HMPREF0421_20174, gva:HMPREF0424_0663, gvg:HMPREF0421_20527, gvg:HMPREF0421_20896, gvg:HMPREF0421_20056, gvg:HMPREF0421_20768, gvg:HMPREF0421_21168, dsd:GD606_04755, gvg:HMPREF0421_20767